1496.3074.PATRIC.KEGGprot.bhi (csbl/cdifficile_diet_interactions): Taurine and hypotaurine metabolism
Organism: an organism or community that the file does not name
3 reactions and 5 genes.
The model file names no subsystems; reactions are grouped by the subsystem or pathway that their identifiers have in BiGG, VMH, KEGG or MetaCyc, so a group may be only a fragment of its pathway.
The model names genes by KEGG entries, such as cdc:CD196_2524. These are probably homologs, not this organism's own genes.

1. Acetyl-Coa:Phosphate Acetyltransferase (rxn34298_c), EC 2.3.1.8
   Phosphate + Acetyl-CoA <=> Acetylphosphate + CoA  (cytosol)
   Genes: cdc:CD196_2524 or pdc:CDIF630_02124 or rtg:NCTC13098_06494

2. Acetate Kinase (Ec:2.7.2.1) (rxn34299_c), EC 2.7.2.15
   ATP + Acetate <=> ADP + Acetylphosphate  (cytosol)
   Genes: cdf:CD630_11750

3. (5-L-Glutamyl)-Peptide:Taurine 5-Glutamyltransferase (rxn06025_c), EC 2.3.2.2
   Taurine + (5-L-Glutamyl)-peptide <=> 5-Glutamyl-taurine + Peptide  (cytosol)
   Genes: cdf:CD630_15340

Genes: cdc:CD196_2524, pdc:CDIF630_02124, rtg:NCTC13098_06494, cdf:CD630_15340, cdf:CD630_11750